One subsystem of filtered-Reactions.tbl (DriesClose/Validation-PaRMMoSaHN), a genome-scale metabolic model of an organism or community that the file does not name: 8 reactions and 7 genes.

1. Phosphoenolpyruvate:UDP-N-acetyl-D-glucosamine 1-carboxyvinyl-transferase, EC 2.5.1.7
   Phosphoenolpyruvate + UDP-N-acetylglucosamine -> Phosphate + UDP-N-acetylglucosamine enolpyruvate  (cytosol)
   Genes: EABAIN_01780 or EABAIN_02595

2. UDP-N-acetylmuramate:NADP+ oxidoreductase, EC 1.3.1.98, 1.1.1.158
   H+ + NADH + UDP-N-acetylglucosamine enolpyruvate -> NAD + UDP-MurNAc  (cytosol)
   Genes: EABAIN_06195

3. UDP-N-acetylmuramate:L-alanine ligase (ADP-forming), EC 6.3.2.8
   ATP + L-Alanine + UDP-MurNAc -> Phosphate + H+ + ADP + UDP-N-acetylmuramoyl-L-alanine  (cytosol)
   Genes: EABAIN_11320

4. UDP-N-acetylmuramate:NADP+ oxidoreductase, EC 1.3.1.98, 1.1.1.158
   H+ + NADPH + UDP-N-acetylglucosamine enolpyruvate -> NADP + UDP-MurNAc  (cytosol)
   Genes: EABAIN_06195

5. D-AlanineD-Alanine ligase (ADP-forming), EC 6.3.2.4
   ATP + 2 D-Alanine -> Phosphate + H+ + ADP + Ala-Ala  (cytosol)
   Genes: EABAIN_01930

6. UDP-N-acetylmuramoyl-L-alanyl-D-glutamyl-L-lysine:alanyl-D-alanine ligase (ADP-forming), EC 6.3.2.10
   ATP + Ala-Ala + UDP-N-acetylmuramoyl-L-alanyl-D-glutamyl-L-lysine -> Phosphate + H+ + ADP + UDP-N-acetylmuramoyl-L-alanyl-D-glutamyl-L-lysyl-D-alanyl-D-alanine  (cytosol)
   Genes: EABAIN_01935

7. UDP-N-acetylmuramoyl-L-alanyl-D-glutamyl-meso-2,6-diaminoheptanedioate:D-alanyl-D-alanine ligase(ADP-forming), EC 6.3.2.10
   ATP + Ala-Ala + UDP-N-acetylmuramoyl-L-alanyl-D-gamma-glutamyl-meso-2-6-diaminopimelate -> Phosphate + H+ + ADP + UDP-N-acetylmuramoyl-L-alanyl-D-glutamyl-6-carboxy-L-lysyl-D-alanyl- D-alanine  (cytosol)
   Genes: EABAIN_01935

8. UDP-N-acetylmuramoyl-L-alanyl-D-glutamate:(L)-meso-2,6-diaminoheptanedioate gamma-ligase (ADP-forming), EC 6.3.2.13
   ATP + meso-2,6-Diaminopimelate + UDP-N-acetylmuramoyl-L-alanyl-D-glutamate -> Phosphate + H+ + ADP + UDP-N-acetylmuramoyl-L-alanyl-D-gamma-glutamyl-meso-2-6-diaminopimelate  (cytosol)
   Genes: EABAIN_09840

Genes: EABAIN_01780, EABAIN_02595, EABAIN_01930, EABAIN_09840, EABAIN_06195, EABAIN_11320, EABAIN_01935

Subsystem: UDP-N-acetylmuramoyl-pentapeptide biosynthesis III (meso-diaminopimelate containing)